Thiamine metabolism in Yarrowia lipolytica
Subsystem of v4.1.2 (JBiaggi/GECKO), a genome-scale metabolic model of Yarrowia lipolytica. It holds 14 reactions and 7 genes.

1. acid phosphatase (secreted), EC 3.1.3.2
   1.26682 prot_Q6CCS5 [cytoplasm] + FMN [extracellular] + H2O [extracellular] -> phosphate [extracellular] + riboflavin [extracellular]
   Genes: YALI0C06930g
   Evidence: PMID 13405892
   KEGG R00548
   Note: Reaction curated in iYali4.0

2. adenylate kinase, EC 2.7.4.3
   0.00872307 prot_Q6CG57 + AMP + ATP -> 2 ADP  (cytoplasm)
   Genes: YALI0B00704g
   KEGG R00127
   Note: Reaction included due to bidirectional BLAST with S. cerevisiae gene, added by getModelFromHomology

3. adenylate kinase, EC 2.7.4.10
   0.0605176 prot_Q6C0A1 [cytoplasm] + AMP [mitochondrion] + ATP [mitochondrion] -> 2 ADP [mitochondrion]
   Genes: YALI0F26521g
   KEGG R00127
   Note: Reaction included due to orthology and bidirectional BLAST with S. cerevisiae gene, added by getModelFromHomology

4. adenylate kinase (GTP), EC 2.7.4.10
   0.0605176 prot_Q6C0A1 [cytoplasm] + AMP [mitochondrion] + GTP [mitochondrion] -> ADP [mitochondrion] + GDP [mitochondrion]
   Genes: YALI0F26521g
   Note: Reaction included due to orthology and bidirectional BLAST with S. cerevisiae gene, added by getModelFromHomology

5. adenylate kinase (GTP) (reversible), EC 2.7.4.10
   0.0605176 prot_Q6C0A1 [cytoplasm] + ADP [mitochondrion] + GDP [mitochondrion] -> AMP [mitochondrion] + GTP [mitochondrion]
   Genes: YALI0F26521g
   Note: Reaction included due to orthology and bidirectional BLAST with S. cerevisiae gene, added by getModelFromHomology

6. alkaline phosphatase (dihydroneopterin), EC 3.1.3.1, 3.1.3.54, 3.1.7.6
   0.000606272 prot_Q6C1F6 + 7,8-dihydroneopterin 3'-triphosphate + 3 H2O -> 7,8-dihydroneopterin + 2 H+ + 3 phosphate  (cytoplasm)
   Genes: YALI0F16709g
   KEGG R04620
   Note: Reaction included due to orthology and bidirectional BLAST with S. cerevisiae gene, added by getModelFromHomology

7. hydroxyethylthiazole kinase, EC 2.5.1.3, 2.7.1.50
   3.63649 prot_Q6CBT9 + 5-(2-hydroxyethyl)-4-methylthiazole + ATP -> 4-methyl-5-(2-phosphonooxyethyl)thiazole + ADP + H+  (cytoplasm)
   Genes: YALI0C15554g
   KEGG R04448
   Note: Reaction included due to orthology with S. cerevisiae gene, added by getModelFromHomology

8. thiamine-phosphate diphosphorylase, EC 2.5.1.3, 2.7.1.50
   3.63649 prot_Q6CBT9 + 4-amino-2-methyl-5-diphosphomethylpyrimidine + 4-methyl-5-(2-phosphonooxyethyl)thiazole + H+ -> diphosphate + TMP  (cytoplasm)
   Genes: YALI0C15554g
   KEGG R03223
   Note: Reaction included due to orthology with S. cerevisiae gene, added by getModelFromHomology

9. hydroxymethylpyrimidine kinase (ATP), EC 2.7.1.49, 2.7.4.7
   36.3482 prot_Q6C731 + 4-amino-5-hydroxymethyl-2-methylpyrimidine + ATP -> 4-amino-2-methyl-5-phosphomethylpyrimidine + ADP + H+  (cytoplasm)
   Genes: YALI0E04224g
   KEGG R03471
   Note: Reaction included due to orthology with S. cerevisiae gene, added by getModelFromHomology

10. phosphomethylpyrimidine kinase, EC 2.7.1.49, 2.7.4.7
   36.3482 prot_Q6C731 + 4-amino-2-methyl-5-phosphomethylpyrimidine + ATP -> 4-amino-2-methyl-5-diphosphomethylpyrimidine + ADP  (cytoplasm)
   Genes: YALI0E04224g
   Evidence: PMID 10383756
   KEGG R04509
   Note: Reaction included due to orthology with S. cerevisiae gene, added by getModelFromHomology

11. thiamin diphosphatase, EC 3.1.3.2
   1.21824 prot_Q6CCS5 [cytoplasm] + 2 H2O [extracellular] + TDP [extracellular] -> H+ [extracellular] + 2 phosphate [extracellular] + thiamine [extracellular]
   Genes: YALI0C06930g
   Note: Reaction curated in iYali4.0

12. thiamin phosphatase, EC 3.1.3.2
   1.21824 prot_Q6CCS5 [cytoplasm] + H2O [extracellular] + TMP [extracellular] -> phosphate [extracellular] + thiamine [extracellular]
   Genes: YALI0C06930g
   KEGG R02135
   Note: Reaction curated in iYali4.0

13. thiamine diphosphokinase, EC 2.7.6.2
   113.498 prot_Q6C536 + ATP + thiamine -> AMP + H+ + TDP  (cytoplasm)
   Genes: YALI0E21351g
   KEGG R00619
   Note: Reaction included due to orthology with S. cerevisiae gene, added by getModelFromHomology

14. thiamine-diphosphate kinase, EC 2.7.6.2
   113.498 prot_Q6C536 + ATP + TDP -> ADP + TTP  (cytoplasm)
   Genes: YALI0E21351g
   KEGG R00616
   Note: Reaction included due to orthology with S. cerevisiae gene, added by getModelFromHomology